# Cardiolipin Biosynthesis CL(18:1(11Z)/18:1(9Z)/18:2(9Z,12Z)/22:5(7Z,10Z,13Z,16Z,19Z)) (SMP0070526, PW071542)

Organism: Mus musculus
Category: Metabolic

## Description
Cardiolipin (CL) is an important component of the inner mitochondrial membrane where it constitutes about 20% of the total lipid composition. It is essential for the optimal function of numerous enzymes that are involved in mitochondrial energy metabolism (Wikipedia). Cardiolipin biosynthesis occurs mainly in the mitochondria, but there also exists an alternative synthesis route for CDP-diacylglycerol that takes place in the endoplasmic reticulum. This second route may supplement this pathway. All membrane-localized enzymes are coloured dark green in the image. First, dihydroxyacetone phosphate (or glycerone phosphate) from glycolysis is used by the cytosolic enzyme glycerol-3-phosphate dehydrogenase [NAD(+)] to synthesize sn-glycerol 3-phosphate. Second, the mitochondrial outer membrane enzyme glycerol-3-phosphate acyltransferase esterifies an acyl-group to the sn-1 position of sn-glycerol 3-phosphate to form 1-acyl-sn-glycerol 3-phosphate (lysophosphatidic acid or LPA). Third, the enzyme 1-acyl-sn-glycerol-3-phosphate acyltransferase converts LPA into phosphatidic acid (PA or 1,2-diacyl-sn-glycerol 3-phosphate) by esterifying an acyl-group to the sn-2 position of the glycerol backbone. PA is then transferred to the inner mitochondrial membrane to continue cardiolipin synthesis. Fourth, magnesium-dependent phosphatidate cytidylyltransferase catalyzes the conversion of PA into CDP-diacylglycerol. Fifth, CDP-diacylglycerol--glycerol-3-phosphate 3-phosphatidyltransferase synthesizes phosphatidylglycerophosphate (PGP). Sixth, phosphatidylglycerophosphatase and protein-tyrosine phosphatase dephosphorylates PGP to form phosphatidylglycerol (PG). Last, cardiolipin synthase catalyzes the synthesis of cardiolipin by transferring a phosphatidyl group from a second CDP-diacylglycerol to PG. It requires a divalent metal cation cofactor.

## Reactions and transport
1. NADH + Dihydroxyacetone phosphate + Hydrogen Ion => NAD + Glycerol 3-phosphate; catalyst: Glycerol-3-phosphate dehydrogenase [NAD(+)], cytoplasmic (Gpd1)
2. Glycerol 3-phosphate + cis-Vaccenoyl-CoA => Coenzyme A + LPA(18:1(11Z)/0:0); catalyst: Glycerol-3-phosphate acyltransferase 1, mitochondrial (Gpam)
3. Oleoyl-CoA + LPA(18:1(11Z)/0:0) => Coenzyme A + PA(18:1(11Z)/18:1(9Z)); catalyst: 1-acyl-sn-glycerol-3-phosphate acyltransferase epsilon (Agpat5)
4. Transport: PA(18:1(11Z)/18:1(9Z)) [Mitochondrial Outer Membrane] => PA(18:1(11Z)/18:1(9Z)) [Mitochondrial Inner Membrane]
5. Cytidine triphosphate + PA(18:1(11Z)/18:1(9Z)) => CDP-DG(18:1(11Z)/18:1(9Z)) + Pyrophosphate; catalyst: Phosphatidate cytidylyltransferase 2 (Cds2); EC 2.7.7.41
6. CDP-DG(18:1(11Z)/18:1(9Z)) + Glycerol 3-phosphate => Cytidine monophosphate + PGP(18:1(11Z)/18:1(9Z)); catalyst: CDP-diacylglycerol--glycerol-3-phosphate 3-phosphatidyltransferase, mitochondrial (Pgs1); EC 2.7.8.5
7. PGP(18:1(11Z)/18:1(9Z)) + Water => PG(18:1(11Z)/18:1(9Z)) + Phosphate; catalyst: Phosphatidylglycerophosphatase and protein-tyrosine phosphatase 1 (Ptpmt1)
8. CDP-DG(18:2(9Z,12Z)/22:5(7Z,10Z,13Z,16Z,19Z)) + PG(18:1(11Z)/18:1(9Z)) => Cytidine monophosphate + CL(18:1(11Z)/18:1(9Z)/18:2(9Z,12Z)/22:5(7Z,10Z,13Z,16Z,19Z)); catalyst: Cardiolipin synthase (CMP-forming) (Crls1)

## Linked pathways
Glycolysis via Dihydroxyacetone phosphate

## Proteins
Glycerol-3-phosphate acyltransferase 1, mitochondrial (Gpam, Q61586); Phosphatidylglycerophosphatase and protein-tyrosine phosphatase 1 (Ptpmt1, Q66GT5); CDP-diacylglycerol--glycerol-3-phosphate 3-phosphatidyltransferase, mitochondrial (Pgs1, Q8BHF7); Phosphatidate cytidylyltransferase 2 (Cds2, Q99L43); 1-acyl-sn-glycerol-3-phosphate acyltransferase epsilon (Agpat5, Q9D1E8); Cardiolipin synthase (CMP-forming) (Crls1, Q80ZM8); Glycerol-3-phosphate dehydrogenase [NAD(+)], cytoplasmic (Gpd1, P13707)

## Metabolites
CDP-DG(18:1(11Z)/18:1(9Z)); CDP-DG(18:2(9Z,12Z)/22:5(7Z,10Z,13Z,16Z,19Z)); CL(18:1(11Z)/18:1(9Z)/18:2(9Z,12Z)/22:5(7Z,10Z,13Z,16Z,19Z)); Coenzyme A; Cytidine monophosphate; Cytidine triphosphate; Dihydroxyacetone phosphate; Glycerol 3-phosphate; Hydrogen Ion; LPA(18:1(11Z)/0:0); NAD; NADH; Oleoyl-CoA; PA(18:1(11Z)/18:1(9Z)); PG(18:1(11Z)/18:1(9Z)); PGP(18:1(11Z)/18:1(9Z)); Phosphate; Pyrophosphate; Water; cis-Vaccenoyl-CoA